Riboflavin Metabolism in Yarrowia lipolytica CLIB122
Subsystem of 12918_2018_542_MOESM2_ESM (PNNL-CompBio/Yarrowia-Modeling), a genome-scale metabolic model of Yarrowia lipolytica CLIB122. It holds 12 reactions and 12 genes.

1. acid phosphatase extracellular secreted, EC 3.1.3.102, 3.1.3.2
   H2O + FMN → Phosphate + Riboflavin  (extracellular)
   Genes: YALI0A12573g and YALI0E27093g and YALI0E32681g and YALI0E35222g and YALI0F23067g and YALI0F25773g

2. 3 4 Dihydroxy 2 butanone 4 phosphate synthase, EC 4.1.99.12
   D Ribulose 5 phosphate → H + Formate + 3 4 dihydroxy 2 butanone 4 phosphate  (cytoplasm)

3. riboflavin synthase, EC 2.5.1.78, 2.5.1.9
   3 4 dihydroxy 2 butanone 4 phosphate + 4 1 D Ribitylamino 5 aminouracil → 2 H2O + Phosphate + 6 7 Dimethyl 8 1 D ribityl lumazine  (cytoplasm)
   Genes: YALI0A12045g

4. riboflavin synthase, EC 2.5.1.9
   2 6 7 Dimethyl 8 1 D ribityl lumazine → 4 1 D Ribitylamino 5 aminouracil + Riboflavin  (cytoplasm)
   Genes: YALI0C01111g

5. riboflavin kinase, EC 2.7.1.26
   ATP + Riboflavin → H + ADP + FMN  (cytoplasm)
   Genes: YALI0B01826g

6. FMN adenylyltransferase, EC 2.7.7.2
   H + ATP + FMN → Diphosphate + FAD  (cytoplasm)
   Genes: YALI0D25564g

7. GTP cyclohydrolase II
   3 H2O + GTP → 2 H + Diphosphate + Formate + 2 5 Diamino 6 hydroxy 4 5 phosphoribosylamino pyrimidine  (cytoplasm)
   Genes: YALI0E02288g

8. diaminohydroxyphosphoribosylaminopyrimidine deaminase
   H2O + H + 2 5 Diamino 6 hydroxy 4 5 phosphoribosylamino pyrimidine → Ammonium + 5 Amino 6 5 phosphoribosylamino uracil  (cytoplasm)

9. 5 amino 6 5 phosphoribosylamino uracil reductase, EC 1.1.1.193
   H + Nicotinamide adenine dinucleotide phosphate reduced + 5 Amino 6 5 phosphoribosylamino uracil → NADP+ + 5 Amino 6 5 phosphoribitylamino uracil  (cytoplasm)
   Genes: YALI0D06501g

10. pyrimidine phosphatase, EC 3.1.3.-, 3.1.3.104
   H2O + 5 Amino 6 5 phosphoribitylamino uracil → Phosphate + 4 1 D Ribitylamino 5 aminouracil  (cytoplasm)

11. riboflavin kinase mitochondrial, EC 2.7.1.26
   ATP + Riboflavin → H + ADP + FMN  (mitochondrion)
   Genes: YALI0B01826g

12. FMN adenylyltransferase, EC 2.7.7.2
   H + ATP + FMN → Diphosphate + FAD  (mitochondrion)